One subsystem of iRL766_all (Fxe/biomodels), a genome-scale metabolic model of an organism or community that the file does not name: 10 reactions.
The model file names no subsystems; reactions are grouped by the subsystem or pathway that their identifiers have in BiGG, VMH, KEGG or MetaCyc, so a group may be only a fragment of its pathway.

1. 2-phenylethanol reversible transport
   2-phenylethanol [extracellular] <-> 2-phenylethanol [cytoplasm]

2. 2-methylbutyl transport (extracellular)
   2-methylbutyl acetate [cytoplasm] -> 2-methylbutyl acetate [extracellular]

3. Oxaloacetate transport, EC 5.3.2.2
   oxaloacetate [cytoplasm] <-> oxaloacetate [extracellular]

4. 2-methylpropanal transport (extracellular)
   2-methylpropanal [cytoplasm] <-> 2-methylpropanal [extracellular]

5. 2-methyl-1-butanol transport (extracellular)
   2-methyl-1-butanol [cytoplasm] <-> 2-methyl-1-butanol [extracellular]

6. 2-Methylbutanal transport (extracellular)
   2-methylbutyraldehyde [cytoplasm] <-> 2-methylbutyraldehyde [extracellular]

7. 3mop reversible trasport
   (S)-3-Methyl-2-oxopentanoate [extracellular] <-> (S)-3-Methyl-2-oxopentanoate [cytoplasm]

8. 3-methylbutanal transport (extracellular)
   3-Methylbutanal [cytoplasm] <-> 3-Methylbutanal [extracellular]

9. ethanolamine transport via diffusion (extracellular)
   ethanolamine [extracellular] <-> ethanolamine [cytoplasm]

10. 2-Isopropylmalate transport, diffusion
   3-Carboxy-3-hydroxy-4-methylpentanoate [cytoplasm] <-> 3-Carboxy-3-hydroxy-4-methylpentanoate [extracellular]

Subsystem: Transport, extracellular